D-Glutamine and D-glutamate metabolism in Lactobacillus sp. HMSC078F07
Subsystem of Lactobacillus sp. HMSC078F07 (Tjmoutinho/Lactobacillus), a genome-scale metabolic model of Lactobacillus sp. HMSC078F07. It holds 3 reactions and 3 genes.
The model file names no subsystems; reactions are grouped by the subsystem or pathway that their identifiers have in BiGG, VMH, KEGG or MetaCyc, so a group may be only a fragment of its pathway.

1. glutamate racemase (rxn00193_c), EC 5.1.1.3
   L-Glutamate <=> D-Glutamate  (cytosol)
   Genes: 1715181_._3_._peg_._2827 or 1715181_._3_._peg_._824

2. UDP-N-acetylmuramoyl-L-alanine:D-glutamate ligase(ADP-forming) (rxn02008_c), EC 6.3.2.9
   ATP + D-Glutamate + UDP-N-acetylmuramoyl-L-alanine => ADP + Phosphate + H+ + UDP-N-acetylmuramoyl-L-alanyl-D-glutamate  (cytosol)
   Genes: 1715181_._3_._peg_._2391

3. UDP-N-acetylmuramate:L-alanine ligase (ADP-forming) (rxn02286_c), EC 6.3.2.8
   ATP + L-Alanine + UDP-MurNAc => ADP + Phosphate + H+ + UDP-N-acetylmuramoyl-L-alanine  (cytosol)

Genes: 1715181_._3_._peg_._2391, 1715181_._3_._peg_._2827, 1715181_._3_._peg_._824